One subsystem of Streptococcus_thermophilus_CNRZ1066_SEED_model (yw595/SEED), a genome-scale metabolic model of Streptococcus thermophilus CNRZ1066: 3 reactions and 3 genes.

1. 3-Phospho-D-glycerate:NAD+ 2-oxidoreductase, EC 1.1.1.95
   NAD + 3-Phosphoglycerate ⇌ NADH + H+ + 3-Phosphonooxypyruvate  (cytosol)
   Genes: peg.1135

2. 3-Phosphoserine:2-oxoglutarate aminotransferase, EC 2.6.1.52
   2-Oxoglutarate + phosphoserine ⇌ L-Glutamate + 3-Phosphonooxypyruvate  (cytosol)
   Genes: peg.1137

3. L-O-Phosphoserine phosphohydrolase, EC 3.1.3.3
   H2O + phosphoserine → Phosphate + L-Serine + H+  (cytosol)
   Genes: peg.1033

Genes: peg.1135, peg.1137, peg.1033

Subsystem: Serine Biosynthesis